KBase model GCF_000019225.1: Fatty acid biosynthesis
Organism: Cellvibrio japonicus Ueda107
27 reactions and 15 genes.
The model file names no subsystems; reactions are grouped by the subsystem or pathway that their identifiers have in BiGG, VMH, KEGG or MetaCyc, so a group may be only a fragment of its pathway.

- NADPH + 2 H+ + But-2-enoyl-[acyl-carrier protein] → NADP + Butyryl-ACP in the cytosol. Butyryl-[acyl-carrier protein]:malonyl-CoA C-acyltransferase(decarboxylating, oxoacyl- and enoyl-reducing and thioester-hydrolysing) (EC 1.3.1.10), encoded by CJA_RS11135. KEGG R04430.
- Butyryl-ACP + Malonyl-acyl-carrierprotein- → CO2 + 3-Oxohexanoyl-[acp] + ACP in the cytosol. butyryl-[acyl-carrier protein]:malonyl-[acyl-carrier-protein] C-acyltransferase (decarboxylating) (EC 2.3.1.179, 2.3.1.180, 2.3.1.41), encoded by (CJA_RS07000 and CJA_RS08175) or CJA_RS03655. KEGG R04952.
- NADP + D-3-Hydroxyhexanoyl-[acp] ⇌ NADPH + 3-Oxohexanoyl-[acp] in the cytosol. (3R)-3-Hydroxyhexanoyl-[acyl-carrier-protein]:NADP+ oxidoreductase (EC 1.1.1.100, 2.3.1.85, 2.3.1.86), encoded by CJA_RS08165. KEGG R04953.
- CoA + H+ + hexadecanoyl-acp ⇌ Palmitoyl-CoA + ACP in the cytosol. [Acyl-carrier-protein] acetyltransferase, encoded by CJA_RS15395 and CJA_RS14420 and CJA_RS18780 and CJA_RS08160.
- H+ + Malonyl-CoA + ACP ⇌ CoA + Malonyl-acyl-carrierprotein- in the cytosol. Malonyl-CoA:[acyl-carrier-protein] S-malonyltransferase (EC 2.3.1.39, 2.3.1.85, 2.3.1.86), encoded by CJA_RS15395 and CJA_RS14420 and CJA_RS18780 and CJA_RS08160. KEGG R01626.
- H+ + Hexanoyl-ACP + Malonyl-acyl-carrierprotein- → CO2 + 3-oxooctanoyl-acp + ACP in the cytosol. hexanoyl-[acyl-carrier protein]:malonyl-[acyl-carrier-protein] C-acyltransferase (decarboxylating) (EC 2.3.1.179, 2.3.1.180, 2.3.1.41), encoded by (CJA_RS07000 and CJA_RS08175) or CJA_RS03655. KEGG R04957.
- NADP + (R)-3-Hydroxyoctanoyl-[acyl-carrier protein] ⇌ NADPH + H+ + 3-oxooctanoyl-acp in the cytosol. (3R)-3-Hydroxyoctanoyl-[acyl-carrier-protein]:NADP+ oxidoreductase (EC 1.1.1.100, 2.3.1.85, 2.3.1.86), encoded by CJA_RS08165. KEGG R04536.
- Acetyl-CoA + ACP ⇌ CoA + Acetyl-ACP in the cytosol. acetyl-CoA:[acyl-carrier-protein] S-acetyltransferase (EC 2.3.1.179, 2.3.1.180, 2.3.1.38), encoded by CJA_RS07000 and CJA_RS08175. KEGG R01624.
- Malonyl-acyl-carrierprotein- + Acetyl-ACP → CO2 + Acetoacetyl-ACP + ACP in the cytosol. Acyl-[acyl-carrier-protein]:malonyl-[acyl-carrier-protein] C-acyltransferase (decarboxylating) (EC 2.3.1.179, 2.3.1.180, 2.3.1.41), encoded by (CJA_RS07000 and CJA_RS08175) or CJA_RS03655. KEGG R04355.
- NADP + (R)-3-Hydroxybutanoyl-[acyl-carrier protein] ⇌ NADPH + Acetoacetyl-ACP in the cytosol. (3R)-3-Hydroxybutanoyl-[acyl-carrier protein]:NADP+ oxidoreductase (EC 1.1.1.100, 2.3.1.85, 2.3.1.86), encoded by CJA_RS08165. KEGG R04533.
- Decanoyl-ACP + Malonyl-acyl-carrierprotein- → CO2 + 3-oxododecanoyl-acp + ACP in the cytosol. Decanoyl-[acyl-carrier protein]:malonyl-[acyl-carrier-protein] C-acyltransferase (decarboxylating) (EC 2.3.1.179, 2.3.1.180, 2.3.1.41), encoded by (CJA_RS07000 and CJA_RS08175) or CJA_RS03655. KEGG R04963.
- NADP + D-3-Hydroxydodecanoyl-[acp] ⇌ NADPH + 3-oxododecanoyl-acp in the cytosol. (3R)-3-Hydroxydodecanoyl-[acyl-carrier-protein]:NADP+ oxidoreductase (EC 1.1.1.100, 2.3.1.85, 2.3.1.86), encoded by CJA_RS08165. KEGG R04964.
- Dodecanoyl-ACP + Malonyl-acyl-carrierprotein- → CO2 + 3-oxotetradecanoyl-acp + ACP in the cytosol. dodecanoyl-[acyl-carrier-protein]:malonyl-[acyl-carrier-protein] C-acyltransferase (decarboxylating) (EC 2.3.1.179, 2.3.1.180, 2.3.1.41), encoded by (CJA_RS07000 and CJA_RS08175) or CJA_RS03655. KEGG R04726.
- NADP + HMA ⇌ NADPH + 3-oxotetradecanoyl-acp in the cytosol. (3R)-3-Hydroxytetradecanoyl-[acyl-carrier-protein]:NADP+ oxidoreductase (EC 1.1.1.100, 2.3.1.85, 2.3.1.86), encoded by CJA_RS08165. KEGG R04566.
- Myristoyl-ACP + Malonyl-acyl-carrierprotein- → CO2 + 3-oxohexadecanoyl-acp + ACP in the cytosol. Tetradecanoyl-[acyl-carrier protein]:malonyl-[acyl-carrier-protein] C-acyltransferase (decarboxylating) (EC 2.3.1.179, 2.3.1.180, 2.3.1.41), encoded by (CJA_RS07000 and CJA_RS08175) or CJA_RS03655. KEGG R04968.
- NADP + R-3-hydroxypalmitoyl-acyl-carrierprotein- ⇌ NADPH + 3-oxohexadecanoyl-acp in the cytosol. (3R)-3-Hydroxypalmitoyl-[acyl-carrier-protein]:NADP+ oxidoreductase (EC 1.1.1.100, 2.3.1.85, 2.3.1.86), encoded by CJA_RS08165. KEGG R04543.
- Octanoyl-ACP + Malonyl-acyl-carrierprotein- → CO2 + 3-oxodecanoyl-acp + ACP in the cytosol. Octanoyl-[acyl-carrier protein]:malonyl-[acyl-carrier-protein] C-acyltransferase (decarboxylating) (EC 2.3.1.179, 2.3.1.180, 2.3.1.41), encoded by (CJA_RS07000 and CJA_RS08175) or CJA_RS03655. KEGG R04960.
- NADP + (R)-3-Hydroxydecanoyl-[acyl-carrier protein] ⇌ NADPH + H+ + 3-oxodecanoyl-acp in the cytosol. (3R)-3-Hydroxydecanoyl-[acyl-carrier-protein]:NADP+ oxidoreductase (EC 1.1.1.100, 2.3.1.85, 2.3.1.86), encoded by CJA_RS08165. KEGG R04534.
- ATP + H2CO3 + Holo-[carboxylase] ⇌ ADP + Phosphate + H+ + Carboxybiotin-carboxyl-carrier protein in the cytosol. biotin-carboxyl-carrier-protein:carbon-dioxide ligase (ADP-forming) (EC 6.3.4.14), encoded by CJA_RS03305 and CJA_RS13230 and CJA_RS13235. KEGG R04385.
- NADPH + 2 H+ + (2E)-Tetradecenoyl-[acp] → NADP + Myristoyl-ACP in the cytosol. Tetradecanoyl-[acyl-carrier protein]:malonyl-CoA C-acyltransferase(decarboxylating, oxoacyl- and enoyl-reducing and thioester-hydrolysing) (EC 1.3.1.10, 2.3.1.85), encoded by CJA_RS11135. KEGG R04967.
- NADPH + 2 H+ + (2E)-Decenoyl-[acp] → NADP + Decanoyl-ACP in the cytosol. Decanoyl-[acyl-carrier protein]:malonyl-CoA C-acyltransferase(decarboxylating, oxoacyl- and enoyl-reducing and thioester-hydrolysing) (EC 1.3.1.10, 2.3.1.85), encoded by CJA_RS11135. KEGG R04962.
- ATP + CoA + hexadecenoate → PPi + AMP + Hexadecenoyl-CoA in the cytosol. fatty-acid--CoA ligase (hexadecenoate), peroxisomal, encoded by CJA_RS09155 and CJA_RS09125 and CJA_RS05275.
- NADPH + H+ + (2E)-Hexenoyl-[acp] → NADP + Hexanoyl-ACP in the cytosol. Hexanoyl-[acyl-carrier protein]:oxoacyl- and enoyl-reducing and thioester-hydrolysing) (EC 1.3.1.10, 1.3.1.39, 2.3.1.85), encoded by CJA_RS11135. KEGG R04956.
- ATP + CoA + Palmitate → PPi + AMP + H+ + Palmitoyl-CoA in the cytosol. Palmitate:CoA ligase (AMP-forming) (EC 6.2.1.3), encoded by CJA_RS09155 and CJA_RS09125 and CJA_RS05275. KEGG R01280.
- NADPH + H+ + (2E)-Hexadecenoyl-[acp] → NADP + hexadecanoyl-acp in the cytosol. Hexadecanoyl-[acyl-carrier protein:malonyl-CoA C-acyltransferase(decarboxylating, oxoacyl- and enoyl-reducing and thioester-hydrolysing) (EC 1.3.1.10, 2.3.1.85), encoded by CJA_RS11135. KEGG R04970.
- NADPH + 2 H+ + (2E)-Dodecenoyl-[acp] → NADP + Dodecanoyl-ACP in the cytosol. Dodecanoyl-[acyl-carrier protein]: malonyl-CoA C-acyltransferase(decarboxylating, oxoacyl- and enoyl-reducing and thioester-hydrolysing) (EC 1.3.1.10, 1.3.1.39, 2.3.1.85), encoded by CJA_RS11135. KEGG R04725.
- NADPH + H+ + (2E)-Octenoyl-[acp] → NADP + Octanoyl-ACP in the cytosol. Octanoyl-[acyl-carrier protein]:malonyl-CoA C-acyltransferase(decarboxylating, oxoacyl- and enoyl-reducing and thioester-hydrolysing) (EC 1.3.1.10, 1.3.1.39, 2.3.1.85), encoded by CJA_RS11135. KEGG R04959.

Genes: CJA_RS11135, CJA_RS07000, CJA_RS08175, CJA_RS03655, CJA_RS03305, CJA_RS13230, CJA_RS13235, CJA_RS15395, CJA_RS14420, CJA_RS18780, CJA_RS08160, CJA_RS08165, CJA_RS09155, CJA_RS09125, CJA_RS05275